A KEGG organism pathway
Organism: Corynebacterium deserti (Prokaryotes > Bacteria > Actinomycetota > Corynebacterium)
The steps and any description are KEGG's general ones. This genome's genes are matched to them by orthology.

Reaction sequence 1
1. L-Glutamyl-tRNA(Glu) => (S)-4-Amino-5-oxopentanoate. L-Glutamyl-tRNA(Glu) + NADPH + H+ <=> (S)-4-Amino-5-oxopentanoate + tRNA(Glu) + NADP+ (R04109, EC 1.2.1.70). Catalysed by glutamyl-tRNA reductase: hemA (CDES_02290).
2. (S)-4-Amino-5-oxopentanoate => 5-Aminolevulinate. 5-Aminolevulinate <=> (S)-4-Amino-5-oxopentanoate (R02272, EC 5.4.3.8). Catalysed by glutamate-1-semialdehyde 2,1-aminomutase: hemL (CDES_02390).
3. 5-Aminolevulinate => Porphobilinogen. 2 5-Aminolevulinate <=> Porphobilinogen + 2 H2O (R00036, EC 4.2.1.24). Catalysed by porphobilinogen synthase: hemB (CDES_02360).
4. Porphobilinogen => Hydroxymethylbilane. 4 Porphobilinogen + H2O <=> Hydroxymethylbilane + 4 Ammonia (R00084, EC 2.5.1.61). Catalysed by hydroxymethylbilane synthase: hemC (CDES_02295).
5. Hydroxymethylbilane => Uroporphyrinogen III. Hydroxymethylbilane <=> Uroporphyrinogen III + H2O (R03165, EC 4.2.1.75). Catalysed by uroporphyrinogen III methyltransferase / synthase: CDES_02350.
6. Uroporphyrinogen III => Coproporphyrinogen III. Uroporphyrinogen III <=> Coproporphyrinogen III + 4 CO2 (R03197, EC 4.1.1.37). Catalysed by uroporphyrinogen decarboxylase: hemE (CDES_02380).
7. Coproporphyrinogen III => Coproporphyrin III. Coproporphyrinogen III + 3 Oxygen <=> Coproporphyrin III + 3 Hydrogen peroxide (R04178, EC 1.3.3.15). Catalysed by protoporphyrinogen/coproporphyrinogen III oxidase: CDES_02385.
8. Coproporphyrin III => Fe-coproporphyrin III. Fe-coproporphyrin III + 2 H+ <=> Coproporphyrin III + Fe2+ (R11329, EC 4.99.1.9). Catalysed by protoporphyrin/coproporphyrin ferrochelatase: hemH (CDES_07385).
9. Fe-coproporphyrin III => Heme. Fe-coproporphyrin III + 2 Hydrogen peroxide <=> Heme + 2 CO2 + 4 H2O (R11522, EC 1.3.98.5). Catalysed by hydrogen peroxide-dependent heme synthase: CDES_08480.

Reaction sequence 2 (genes listed for only part of it)
1. GTP => Formamidopyrimidine nucleoside triphosphate. GTP + H2O <=> Formamidopyrimidine nucleoside triphosphate (R00428, EC 3.5.4.16). Catalysed by GTP cyclohydrolase IA: folE (CDES_12195).
2. Formamidopyrimidine nucleoside triphosphate => 2,5-Diaminopyrimidine nucleoside triphosphate. Formamidopyrimidine nucleoside triphosphate + H2O <=> 2,5-Diaminopyrimidine nucleoside triphosphate + Formate (R05046, EC 3.5.4.16). Catalysed by GTP cyclohydrolase IA: folE.
3. 2,5-Diaminopyrimidine nucleoside triphosphate <=> 2,5-Diamino-6-(5'-triphosphoryl-3',4'-trihydroxy-2'-oxopentyl)-amino-4-oxopyrimidine (R05048, EC 3.5.4.16). Catalysed by GTP cyclohydrolase IA: folE.
4. 2,5-Diamino-6-(5'-triphosphoryl-3',4'-trihydroxy-2'-oxopentyl)-amino-4-oxopyrimidine => 7,8-Dihydroneopterin 3'-triphosphate. 7,8-Dihydroneopterin 3'-triphosphate + H2O <=> 2,5-Diamino-6-(5'-triphosphoryl-3',4'-trihydroxy-2'-oxopentyl)-amino-4-oxopyrimidine (R04639, EC 3.5.4.16). Catalysed by GTP cyclohydrolase IA: folE.
5. 7,8-Dihydroneopterin 3'-triphosphate => Dihydroneopterin phosphate. Reaction R04638. No gene is listed for this step.
6. Dihydroneopterin phosphate => 7,8-Dihydroneopterin. Reaction R04621. No gene is listed for this step.
- Alternative to steps 5-6: 7,8-Dihydroneopterin 3'-triphosphate => 7,8-Dihydroneopterin. 7,8-Dihydroneopterin 3'-triphosphate + 3 H2O <=> 7,8-Dihydroneopterin + 3 Orthophosphate (R04620, EC 3.1.3.1). Catalysed by alkaline phosphatase: CDES_11175; alkaline phosphatase D: CDES_10235.
7. 7,8-Dihydroneopterin => 6-(Hydroxymethyl)-7,8-dihydropterin. 7,8-Dihydroneopterin <=> Glycolaldehyde + 6-(Hydroxymethyl)-7,8-dihydropterin (R03504, EC 4.1.2.25). Catalysed by 7,8-dihydroneopterin aldolase/epimerase/oxygenase: CDES_12185.
8. 6-(Hydroxymethyl)-7,8-dihydropterin => 6-Hydroxymethyl-7,8-dihydropterin diphosphate. ATP + 6-(Hydroxymethyl)-7,8-dihydropterin <=> AMP + 6-Hydroxymethyl-7,8-dihydropterin diphosphate (R03503, EC 2.7.6.3). Catalysed by 2-amino-4-hydroxy-6-hydroxymethyldihydropteridine diphosphokinase: CDES_12180.
9. From the product of step 7: 6-(Hydroxymethyl)-7,8-dihydropterin => Dihydropteroate. 6-(Hydroxymethyl)-7,8-dihydropterin + 4-Aminobenzoate <=> Dihydropteroate + H2O (R03066, EC 2.5.1.15). Catalysed by dihydropteroate synthase: folP2 (CDES_05375), folP1 (CDES_12190).
10. From the product of step 8: 6-Hydroxymethyl-7,8-dihydropterin diphosphate => Dihydropteroate. 6-Hydroxymethyl-7,8-dihydropterin diphosphate + 4-Aminobenzoate <=> Diphosphate + Dihydropteroate (R03067, EC 2.5.1.15). Catalysed by dihydropteroate synthase: folP2, folP1.
11. Dihydropteroate => Dihydrofolate. ATP + Dihydropteroate + L-Glutamate <=> ADP + Orthophosphate + Dihydrofolate (R02237, EC 6.3.2.12, 6.3.2.17). Catalysed by dihydrofolate synthase / folylpolyglutamate synthase: CDES_10805.
12. Dihydrofolate <=> Tetrahydrofolate. Tetrahydrofolate + NAD+ <=> Dihydrofolate + NADH + H+ (R00936, EC 1.5.1.3). Catalysed by dihydrofolate reductase: CDES_04250. Alternatively: Tetrahydrofolate + NADP+ <=> Dihydrofolate + NADPH + H+ (R00939, EC 1.5.1.3). Catalysed by dihydrofolate reductase: CDES_04250.

Reaction sequence 3
1. UMP <=> UDP. ATP + UMP <=> ADP + UDP (R00158, EC 2.7.4.22). Catalysed by uridylate kinase: pyrH (CDES_09085).
2. UDP <=> UTP. ATP + UDP <=> ADP + UTP (R00156, EC 2.7.4.6). Catalysed by nucleoside-diphosphate kinase: ndk (CDES_10785).
3. UTP => CTP. ATP + UTP + Ammonia <=> ADP + Orthophosphate + CTP (R00571, EC 6.3.4.2). Catalysed by CTP synthase: pyrG (CDES_06880). Alternatively: ATP + UTP + L-Glutamine + H2O <=> ADP + Orthophosphate + CTP + L-Glutamate (R00573, EC 6.3.4.2). Catalysed by CTP synthase: pyrG.
4. CTP <=> CDP. ATP + CDP <=> ADP + CTP (R00570, EC 2.7.4.6). Catalysed by nucleoside-diphosphate kinase: ndk.

Reaction sequence 4
1. L-Valine <=> 3-Methyl-2-oxobutanoic acid. L-Valine + 2-Oxoglutarate <=> 3-Methyl-2-oxobutanoic acid + L-Glutamate (R01214, EC 2.6.1.42). Catalysed by branched-chain amino acid aminotransferase: ilvE (CDES_09990).
2. 3-Methyl-2-oxobutanoic acid => 2-Dehydropantoate. 5,10-Methylenetetrahydrofolate + 3-Methyl-2-oxobutanoic acid + H2O <=> Tetrahydrofolate + 2-Dehydropantoate (R01226, EC 2.1.2.11). Catalysed by 3-methyl-2-oxobutanoate hydroxymethyltransferase: panB (CDES_00745).
3. 2-Dehydropantoate => (R)-Pantoate. (R)-Pantoate + NADP+ <=> 2-Dehydropantoate + NADPH + H+ (R02472, EC 1.1.1.169). Catalysed by 2-dehydropantoate 2-reductase: CDES_05265.
4. New starting compound: L-Aspartate => beta-Alanine. L-Aspartate <=> beta-Alanine + CO2 (R00489, EC 4.1.1.11). Catalysed by aspartate 1-decarboxylase: panD (CDES_00845).
5. (R)-Pantoate + beta-Alanine => Pantothenate. ATP + (R)-Pantoate + beta-Alanine <=> AMP + Diphosphate + Pantothenate (R02473, EC 6.3.2.1). Catalysed by pantoate--beta-alanine ligase: panC1 (CDES_00740), panC2 (CDES_12160).

Reaction sequence 5
1. Pantothenate => D-4'-Phosphopantothenate. ATP + Pantothenate <=> ADP + D-4'-Phosphopantothenate (R03018, EC 2.7.1.33). Catalysed by type I pantothenate kinase: coaA (CDES_04850).
2. D-4'-Phosphopantothenate => (R)-4'-Phosphopantothenoyl-L-cysteine. CTP + D-4'-Phosphopantothenate + L-Cysteine <=> CMP + Diphosphate + (R)-4'-Phosphopantothenoyl-L-cysteine (R04231, EC 6.3.2.5). Catalysed by phosphopantothenoylcysteine decarboxylase / phosphopantothenate---cysteine ligase: coaBC (CDES_08010).
3. (R)-4'-Phosphopantothenoyl-L-cysteine => Pantetheine 4'-phosphate. (R)-4'-Phosphopantothenoyl-L-cysteine <=> Pantetheine 4'-phosphate + CO2 (R03269, EC 4.1.1.36). Catalysed by phosphopantothenoylcysteine decarboxylase / phosphopantothenate---cysteine ligase: coaBC.
4. Pantetheine 4'-phosphate => Dephospho-CoA. ATP + Pantetheine 4'-phosphate <=> Diphosphate + Dephospho-CoA (R03035, EC 2.7.7.3). Catalysed by pantetheine-phosphate adenylyltransferase: coaD (CDES_06490).
5. Dephospho-CoA => CoA. ATP + Dephospho-CoA <=> ADP + CoA (R00130, EC 2.7.1.24). Catalysed by dephospho-CoA kinase: coaE (CDES_06570).

Reaction sequence 6
1. IMP => N6-(1,2-Dicarboxyethyl)-AMP. GTP + IMP + L-Aspartate <=> GDP + Orthophosphate + N6-(1,2-Dicarboxyethyl)-AMP (R01135, EC 6.3.4.4). Catalysed by adenylosuccinate synthase: purA (CDES_12430).
2. N6-(1,2-Dicarboxyethyl)-AMP => AMP. N6-(1,2-Dicarboxyethyl)-AMP <=> Fumarate + AMP (R01083, EC 4.3.2.2). Catalysed by adenylosuccinate lyase: CDES_11825.
3. AMP => ADP. ATP + AMP <=> 2 ADP (R00127, EC 2.7.4.3). Catalysed by adenylate kinase: adk (CDES_02905).
4. ADP => ATP. ATP + NDP <=> ADP + Nucleoside triphosphate (R00331, EC 2.7.4.6). Catalysed by nucleoside-diphosphate kinase: ndk.

Reaction sequence 7
1. Octanoyl-[acp] => [Lipoyl-carrier protein E2]-N6-octanoyl-L-lysine. Octanoyl-[acp] + Lipoyl-carrier protein E2 <=> [Lipoyl-carrier protein E2]-N6-octanoyl-L-lysine + Acyl-carrier protein (R12427, EC 2.3.1.181). Catalysed by lipoyl(octanoyl) transferase: lipB (CDES_10010).
2. [Lipoyl-carrier protein E2]-N6-octanoyl-L-lysine => Enzyme N6-(dihydrolipoyl)lysine. [Lipoyl-carrier protein E2]-N6-octanoyl-L-lysine + [Fe-S] cluster scaffold protein carrying a [4Fe-4S]2+ cluster + 2 S-Adenosyl-L-methionine + 2 Reduced [2Fe-2S] ferredoxin + 8 H+ <=> Enzyme N6-(dihydrolipoyl)lysine + [Fe-S] cluster scaffold protein + 2 Hydrogen sulfide + 4 Fe2+ + 2 L-Methionine + 2 5'-Deoxyadenosine + 2 Oxidized [2Fe-2S] ferredoxin (R12423, EC 2.8.1.8). Catalysed by lipoyl synthase: lipA (CDES_10015).
3. From the substrate of step 1: Octanoyl-[acp] => [Glycine cleavage system H]-N6-octanoyl-L-lysine. Octanoyl-[acp] + Glycine cleavage system H <=> [Glycine cleavage system H]-N6-octanoyl-L-lysine + Acyl-carrier protein (R12428, EC 2.3.1.181). Catalysed by lipoyl(octanoyl) transferase: lipB.
4. [Glycine cleavage system H]-N6-octanoyl-L-lysine => Dihydrolipoylprotein. [Glycine cleavage system H]-N6-octanoyl-L-lysine + [Fe-S] cluster scaffold protein carrying a [4Fe-4S]2+ cluster + 2 S-Adenosyl-L-methionine + 2 Reduced [2Fe-2S] ferredoxin + 8 H+ <=> Dihydrolipoylprotein + [Fe-S] cluster scaffold protein + 2 Hydrogen sulfide + 4 Fe2+ + 2 L-Methionine + 2 5'-Deoxyadenosine + 2 Oxidized [2Fe-2S] ferredoxin (R12424, EC 2.8.1.8). Catalysed by lipoyl synthase: lipA.

Reaction sequence 8 (genes listed for only part of it)
1. L-Glutamate => L-Glutamyl-tRNA(Glu). tRNA(Glu) + L-Glutamate + ATP <=> L-Glutamyl-tRNA(Glu) + Diphosphate + AMP (R05578, EC 6.1.1.17). Catalysed by glutamyl-tRNA synthetase: gluQ (CDES_01295), gltX (CDES_06240).
2. L-Glutamyl-tRNA(Glu) => (S)-4-Amino-5-oxopentanoate. Reaction R04109 (hemA), as in step 1 of reaction sequence 1.
3. (S)-4-Amino-5-oxopentanoate => 5-Aminolevulinate. Reaction R02272 (hemL), as in step 2 of reaction sequence 1.
4. 5-Aminolevulinate => Porphobilinogen. Reaction R00036 (hemB), as in step 3 of reaction sequence 1.
5. Porphobilinogen => Hydroxymethylbilane. Reaction R00084 (hemC), as in step 4 of reaction sequence 1.
6. Hydroxymethylbilane => Uroporphyrinogen III. Reaction R03165 (CDES_02350), as in step 5 of reaction sequence 1.
7. Uroporphyrinogen III => Coproporphyrinogen III. Reaction R03197 (hemE), as in step 6 of reaction sequence 1.
8. Coproporphyrinogen III => Protoporphyrinogen IX. Reaction R03220 or R06895. No gene is listed for this step.
9. Protoporphyrinogen IX => Protoporphyrin. Protoporphyrinogen IX + 3 Oxygen <=> Protoporphyrin + 3 Hydrogen peroxide (R03222, EC 1.3.3.4). Catalysed by protoporphyrinogen/coproporphyrinogen III oxidase: CDES_02385.
10. Protoporphyrin => Heme. Protoporphyrin + Fe2+ <=> Heme + 2 H+ (R00310, EC 4.98.1.1). Catalysed by protoporphyrin/coproporphyrin ferrochelatase: hemH.

Reaction sequence 9 (genes listed for only part of it)
1. GTP => 2,5-Diamino-6-(5-phospho-D-ribosylamino)pyrimidin-4(3H)-one. GTP + 4 H2O <=> Formate + 2,5-Diamino-6-(5-phospho-D-ribosylamino)pyrimidin-4(3H)-one + 2 Orthophosphate (R00425, EC 3.5.4.25). Catalysed by 3,4-dihydroxy 2-butanone 4-phosphate synthase / GTP cyclohydrolase II: ribBA (CDES_07965).
2. 2,5-Diamino-6-(5-phospho-D-ribosylamino)pyrimidin-4(3H)-one => 5-Amino-6-(5'-phosphoribosylamino)uracil. 2,5-Diamino-6-(5-phospho-D-ribosylamino)pyrimidin-4(3H)-one + H2O <=> 5-Amino-6-(5'-phosphoribosylamino)uracil + Ammonia (R03459, EC 3.5.4.26). Catalysed by diaminohydroxyphosphoribosylaminopyrimidine deaminase / 5-amino-6-(5-phosphoribosylamino)uracil reductase: ribD (CDES_07975).
3. 5-Amino-6-(5'-phosphoribosylamino)uracil => 5-Amino-6-(5'-phospho-D-ribitylamino)uracil. 5-Amino-6-(5'-phospho-D-ribitylamino)uracil + NADP+ <=> 5-Amino-6-(5'-phosphoribosylamino)uracil + NADPH + H+ (R03458, EC 1.1.1.193). Catalysed by diaminohydroxyphosphoribosylaminopyrimidine deaminase / 5-amino-6-(5-phosphoribosylamino)uracil reductase: ribD.
4. 5-Amino-6-(5'-phospho-D-ribitylamino)uracil => 5-Amino-6-(1-D-ribitylamino)uracil. Reaction R07280. No gene is listed for this step.
5. New starting compound: D-Ribulose 5-phosphate => L-3,4-Dihydroxybutan-2-one 4-phosphate. D-Ribulose 5-phosphate <=> L-3,4-Dihydroxybutan-2-one 4-phosphate + Formate (R07281, EC 4.1.99.12). Catalysed by 3,4-dihydroxy 2-butanone 4-phosphate synthase / GTP cyclohydrolase II: ribBA.
6. 5-Amino-6-(1-D-ribitylamino)uracil + L-3,4-Dihydroxybutan-2-one 4-phosphate => 6,7-Dimethyl-8-(D-ribityl)lumazine. 5-Amino-6-(1-D-ribitylamino)uracil + L-3,4-Dihydroxybutan-2-one 4-phosphate <=> 6,7-Dimethyl-8-(D-ribityl)lumazine + 2 H2O + Orthophosphate (R04457, EC 2.5.1.78). Catalysed by 6,7-dimethyl-8-ribityllumazine synthase: ribH (CDES_07960).
7. 6,7-Dimethyl-8-(D-ribityl)lumazine => Riboflavin. 2 6,7-Dimethyl-8-(D-ribityl)lumazine <=> Riboflavin + 5-Amino-6-(1-D-ribitylamino)uracil (R00066, EC 2.5.1.9). Catalysed by riboflavin synthase: ribE (CDES_07970).
8. Riboflavin => FMN. ATP + Riboflavin <=> ADP + FMN (R00549, EC 2.7.1.26). Catalysed by riboflavin kinase / FMN adenylyltransferase: ribF (CDES_08860).
9. FMN => FAD. ATP + FMN <=> Diphosphate + FAD (R00161, EC 2.7.7.2). Catalysed by riboflavin kinase / FMN adenylyltransferase: ribF.

Reaction sequence 10 (genes listed for only part of it)
1. Chorismate <=> Isochorismate. Reaction R01717. No gene is listed for this step.
2. Isochorismate => 2-Succinyl-5-enolpyruvyl-6-hydroxy-3-cyclohexene-1-carboxylate. Isochorismate + 2-Oxoglutarate <=> 2-Succinyl-5-enolpyruvyl-6-hydroxy-3-cyclohexene-1-carboxylate + CO2 (R08165, EC 2.2.1.9). Catalysed by 2-succinyl-5-enolpyruvyl-6-hydroxy-3-cyclohexene-1-carboxylate synthase: menD (CDES_02495).
3. 2-Succinyl-5-enolpyruvyl-6-hydroxy-3-cyclohexene-1-carboxylate => (1R,6R)-6-Hydroxy-2-succinylcyclohexa-2,4-diene-1-carboxylate. Reaction R08166. No gene is listed for this step.
4. (1R,6R)-6-Hydroxy-2-succinylcyclohexa-2,4-diene-1-carboxylate => 2-Succinylbenzoate. 2-Succinylbenzoate + H2O <=> (1R,6R)-6-Hydroxy-2-succinylcyclohexa-2,4-diene-1-carboxylate (R04031, EC 4.2.1.113). Catalysed by o-succinylbenzoate synthase: menC (CDES_02490).
5. 2-Succinylbenzoate => 2-Succinylbenzoyl-CoA. ATP + 2-Succinylbenzoate + CoA <=> AMP + Diphosphate + 2-Succinylbenzoyl-CoA (R04030, EC 6.2.1.26). Catalysed by o-succinylbenzoate---CoA ligase: menE (CDES_02445).
6. 2-Succinylbenzoyl-CoA => 1,4-Dihydroxy-2-naphthoyl-CoA. 2-Succinylbenzoyl-CoA <=> 1,4-Dihydroxy-2-naphthoyl-CoA + H2O (R07263, EC 4.1.3.36). Catalysed by naphthoate synthase: menB (CDES_02475).
7. 1,4-Dihydroxy-2-naphthoyl-CoA => 1,4-Dihydroxy-2-naphthoate. 1,4-Dihydroxy-2-naphthoyl-CoA + H2O <=> 1,4-Dihydroxy-2-naphthoate + CoA (R07262, EC 3.1.2.28). Catalysed by 1,4-dihydroxy-2-naphthoyl-CoA hydrolase: CDES_07035.
8. 1,4-Dihydroxy-2-naphthoate + all-trans-Polyprenyl diphosphate => Demethylmenaquinol. all-trans-Polyprenyl diphosphate + 1,4-Dihydroxy-2-naphthoate <=> Demethylmenaquinol + Diphosphate + CO2 (R10757, EC 2.5.1.74). Catalysed by 1,4-dihydroxy-2-naphthoate polyprenyltransferase: CDES_02435.
9. Demethylmenaquinol => Menaquinol. Demethylmenaquinol + S-Adenosyl-L-methionine <=> Menaquinol + S-Adenosyl-L-homocysteine (R09736, EC 2.1.1.163). Catalysed by demethylmenaquinone methyltransferase / 2-methoxy-6-polyprenyl-1,4-benzoquinol methylase: ubiE (CDES_02515).

Reaction sequence 11
1. L-Glutamine => Carbamoyl phosphate. 2 ATP + L-Glutamine + HCO3- + H2O <=> 2 ADP + Orthophosphate + L-Glutamate + Carbamoyl phosphate (R00575, EC 6.3.5.5). Catalysed by carbamoyl-phosphate synthase large subunit: carB (CDES_08035); carbamoyl-phosphate synthase small subunit: carA (CDES_08040).
2. Carbamoyl phosphate => N-Carbamoyl-L-aspartate. Carbamoyl phosphate + L-Aspartate <=> Orthophosphate + N-Carbamoyl-L-aspartate (R01397, EC 2.1.3.2). Catalysed by aspartate carbamoyltransferase catalytic subunit: pyrB (CDES_08050).
3. N-Carbamoyl-L-aspartate => (S)-Dihydroorotate. (S)-Dihydroorotate + H2O <=> N-Carbamoyl-L-aspartate (R01993, EC 3.5.2.3). Catalysed by dihydroorotase: pyrC (CDES_08045).
4. (S)-Dihydroorotate => Orotate. (S)-Dihydroorotate + Quinone <=> Orotate + Hydroquinone (R01868, EC 1.3.5.2). Catalysed by dihydroorotate dehydrogenase: pyrD (CDES_07315).
5. Orotate + 5-Phospho-alpha-D-ribose 1-diphosphate => Orotidine 5'-phosphate. Orotidine 5'-phosphate + Diphosphate <=> Orotate + 5-Phospho-alpha-D-ribose 1-diphosphate (R01870, EC 2.4.2.10). Catalysed by orotate phosphoribosyltransferase: pyrE (CDES_12460).
6. Orotidine 5'-phosphate => UMP. Orotidine 5'-phosphate <=> UMP + CO2 (R00965, EC 4.1.1.23). Catalysed by orotidine-5'-phosphate decarboxylase: pyrF (CDES_08030).

Reaction sequence 12 (genes listed for only part of it)
1. L-Aspartate => Iminoaspartate. Reaction R00481 or R07410 or R07407. No gene is listed for this step.
2. Iminoaspartate => Quinolinate. Quinolinate + 2 H2O + Orthophosphate <=> Iminoaspartate + Glycerone phosphate (R04292, EC 2.5.1.72). Catalysed by quinolinate synthase: nadA (CDES_05160).
3. Quinolinate => Nicotinate D-ribonucleotide. Nicotinate D-ribonucleotide + Diphosphate + CO2 <=> Quinolinate + 5-Phospho-alpha-D-ribose 1-diphosphate (R03348, EC 2.4.2.19). Catalysed by nicotinate-nucleotide pyrophosphorylase (carboxylating): nadC (CDES_05155).
4. Nicotinate D-ribonucleotide => Deamino-NAD+. ATP + Nicotinate D-ribonucleotide <=> Diphosphate + Deamino-NAD+ (R03005, EC 2.7.7.18). Catalysed by nicotinate-nucleotide adenylyltransferase: nadD (CDES_10705).
5. Deamino-NAD+ => NAD+. ATP + Deamino-NAD+ + Ammonia <=> AMP + Diphosphate + NAD+ (R00189, EC 6.3.1.5). Catalysed by NAD+ synthase: nadE (CDES_11470).

Reaction sequence 13 (genes listed for only part of it)
1. GTP => (8S)-3',8-Cyclo-7,8-dihydroguanosine 5'-triphosphate. GTP + S-Adenosyl-L-methionine + Reduced acceptor <=> (8S)-3',8-Cyclo-7,8-dihydroguanosine 5'-triphosphate + 5'-Deoxyadenosine + L-Methionine + Acceptor (R09394, EC 4.1.99.22). Catalysed by GTP 3',8-cyclase: moaA (CDES_05830).
2. (8S)-3',8-Cyclo-7,8-dihydroguanosine 5'-triphosphate => Precursor Z. (8S)-3',8-Cyclo-7,8-dihydroguanosine 5'-triphosphate + H2O <=> Precursor Z + Diphosphate (R11372, EC 4.6.1.17). Catalysed by cyclic pyranopterin monophosphate synthase: moaC (CDES_01195).
3. Precursor Z => Molybdopterin. Precursor Z + 2 Thiocarboxy-[sulfur-carrier protein] <=> Molybdopterin + 2 Sulfur-carrier protein (R09395, EC 2.8.1.12). Catalysed by molybdopterin synthase catalytic subunit: CDES_01185.
4. Molybdopterin => Adenylated molybdopterin. Reaction R09726. No gene is listed for this step.
5. Adenylated molybdopterin => Molybdoenzyme molybdenum cofactor. Adenylated molybdopterin + Molybdate <=> Molybdoenzyme molybdenum cofactor + AMP + H2O (R09735, EC 2.10.1.1). Catalysed by molybdopterin molybdotransferase: CDES_01200, moeA1 (CDES_04425), moeA3 (CDES_05825).

Reaction sequence 14 (genes listed for only part of it)
1. Tetrahydrofolate => 5,10-Methylenetetrahydrofolate. 5,10-Methylenetetrahydrofolate + Glycine + H2O <=> Tetrahydrofolate + L-Serine (R00945, EC 2.1.2.1). Catalysed by glycine hydroxymethyltransferase: glyA (CDES_04855).
2. 5,10-Methylenetetrahydrofolate <=> 5,10-Methenyltetrahydrofolate. 5,10-Methylenetetrahydrofolate + NADP+ <=> 5,10-Methenyltetrahydrofolate + NADPH (R01220, EC 1.5.1.5). Catalysed by methylenetetrahydrofolate dehydrogenase (NADP+) / methenyltetrahydrofolate cyclohydrolase: folD (CDES_03325).
3. 5,10-Methenyltetrahydrofolate <=> 10-Formyltetrahydrofolate. 5,10-Methenyltetrahydrofolate + H2O <=> 10-Formyltetrahydrofolate + H+ (R01655, EC 3.5.4.9). Catalysed by methylenetetrahydrofolate dehydrogenase (NADP+) / methenyltetrahydrofolate cyclohydrolase: folD.
4. 10-Formyltetrahydrofolate => Tetrahydrofolate. Reaction R00943. No gene is listed for this step.

Further reactions
- Uroporphyrinogen III => Precorrin 2. 2 S-Adenosyl-L-methionine + Uroporphyrinogen III <=> 2 S-Adenosyl-L-homocysteine + Precorrin 2 (R03194, EC 2.1.1.107). Catalysed by uroporphyrin-III C-methyltransferase: CDES_08960; uroporphyrinogen III methyltransferase / synthase: CDES_02350.
- Sirohydrochlorin => Cobalt-sirohydrochlorin. Sirohydrochlorin + Cobalt ion <=> Cobalt-sirohydrochlorin + 2 H+ (R05807, EC 4.99.1.3). Catalysed by sirohydrochlorin cobaltochelatase: CDES_12595.
- Cobalt-dihydro-precorrin 6 => Cobalt-precorrin 7. Cobalt-dihydro-precorrin 6 + S-Adenosyl-L-methionine <=> Cobalt-precorrin 7 + S-Adenosyl-L-homocysteine + CO2 (R07774, EC 2.1.1.196). Catalysed by precorrin-6B C5,15-methyltransferase / cobalt-precorrin-6B C5,C15-methyltransferase: cobL (CDES_07170).
- Cobalt-precorrin 7 => Cobalt-precorrin 8. Cobalt-precorrin 7 + S-Adenosyl-L-methionine <=> Cobalt-precorrin 8 + S-Adenosyl-L-homocysteine (R07775, EC 2.1.1.289). Catalysed by precorrin-6B C5,15-methyltransferase / cobalt-precorrin-6B C5,C15-methyltransferase: cobL.
- Precorrin 6Y => Precorrin 8X. 2 S-Adenosyl-L-methionine + Precorrin 6Y <=> 2 S-Adenosyl-L-homocysteine + Precorrin 8X + CO2 (R05149, EC 2.1.1.132). Catalysed by precorrin-6B C5,15-methyltransferase / cobalt-precorrin-6B C5,C15-methyltransferase: cobL.
- 3-Ketoglutaryl-[acp] methyl ester => 3-Hydroxyglutaryl-[acp] methyl ester. 3-Ketoglutaryl-[acp] methyl ester + NADPH + H+ <=> 3-Hydroxyglutaryl-[acp] methyl ester + NADP+ (R10116, EC 1.1.1.100). Catalysed by 3-oxoacyl-[acyl-carrier protein] reductase: fabG1 (CDES_03670), CDES_12865, fabG2 (CDES_13940).
- 3-Ketopimeloyl-[acp] methyl ester => 3-Hydroxypimeloyl-[acp] methyl ester. 3-Ketopimeloyl-[acp] methyl ester + NADPH + H+ <=> 3-Hydroxypimeloyl-[acp] methyl ester + NADP+ (R10120, EC 1.1.1.100). Catalysed by 3-oxoacyl-[acyl-carrier protein] reductase: fabG1, CDES_12865, fabG2.
- 1-Deoxy-D-xylulose 5-phosphate + Iminoglycine + Thiocarboxy-[sulfur-carrier protein] => 2-[(2R,5Z)-2-Carboxy-4-methylthiazol-5(2H)-ylidene]ethyl phosphate. 1-Deoxy-D-xylulose 5-phosphate + Iminoglycine + Thiocarboxy-[sulfur-carrier protein] <=> 2-[(2R,5Z)-2-Carboxy-4-methylthiazol-5(2H)-ylidene]ethyl phosphate + Sulfur-carrier protein + 2 H2O (R10247, EC 2.8.1.10). Catalysed by thiazole synthase: thiG (CDES_09185).
- 4-Amino-2-methyl-5-(phosphooxymethyl)pyrimidine => 4-Amino-5-hydroxymethyl-2-methylpyrimidine diphosphate. ATP + 4-Amino-2-methyl-5-(phosphooxymethyl)pyrimidine <=> ADP + 4-Amino-5-hydroxymethyl-2-methylpyrimidine diphosphate (R04509, EC 2.7.4.7). Catalysed by hydroxymethylpyrimidine kinase / phosphomethylpyrimidine kinase / thiamine-phosphate diphosphorylase: thiED (CDES_07055).
- 4-Amino-5-hydroxymethyl-2-methylpyrimidine diphosphate + 2-(2-Carboxy-4-methylthiazol-5-yl)ethyl phosphate => Thiamin monophosphate. 4-Amino-5-hydroxymethyl-2-methylpyrimidine diphosphate + 2-(2-Carboxy-4-methylthiazol-5-yl)ethyl phosphate <=> Thiamin monophosphate + Diphosphate + CO2 (R10712, EC 2.5.1.3). Catalysed by thiamine-phosphate pyrophosphorylase: thiE (CDES_09170); hydroxymethylpyrimidine kinase / phosphomethylpyrimidine kinase / thiamine-phosphate diphosphorylase: thiED.
- Thiamin monophosphate => Thiamin diphosphate. ATP + Thiamin monophosphate <=> ADP + Thiamin diphosphate (R00617, EC 2.7.4.16). Catalysed by thiamine-monophosphate kinase: thiL (CDES_06460).
- 2-Methoxy-6-all-trans-polyprenyl-1,4-benzoquinol => 5-Methoxy-2-methyl-3-(all-trans-polyprenyl)benzene-1,4-diol. S-Adenosyl-L-methionine + 2-Methoxy-6-all-trans-polyprenyl-1,4-benzoquinol <=> S-Adenosyl-L-homocysteine + 5-Methoxy-2-methyl-3-(all-trans-polyprenyl)benzene-1,4-diol (R09737, EC 2.1.1.201). Catalysed by demethylmenaquinone methyltransferase / 2-methoxy-6-polyprenyl-1,4-benzoquinol methylase: ubiE.
- Dimethylbenzimidazole => N1-(5-Phospho-alpha-D-ribosyl)-5,6-dimethylbenzimidazole. Nicotinate D-ribonucleotide + Dimethylbenzimidazole <=> Nicotinate + N1-(5-Phospho-alpha-D-ribosyl)-5,6-dimethylbenzimidazole + H+ (R04148, EC 2.4.2.21). Catalysed by nicotinate-nucleotide--dimethylbenzimidazole phosphoribosyltransferase: cobT (CDES_09980).
- N1-(5-Phospho-alpha-D-ribosyl)-5,6-dimethylbenzimidazole => alpha-Ribazole. N1-(5-Phospho-alpha-D-ribosyl)-5,6-dimethylbenzimidazole + H2O <=> alpha-Ribazole + Orthophosphate (R04594, EC 3.1.3.73). Catalysed by ribonuclease H / adenosylcobalamin/alpha-ribazole phosphatase: CDES_10135.
- Glycine => Iminoglycine. Glycine + Oxygen <=> Iminoglycine + Hydrogen peroxide (R07463, EC 1.4.3.19). Catalysed by glycine oxidase: CDES_09175.
- D-Fructose 6-phosphate => D-Mannose 6-phosphate. D-Mannose 6-phosphate <=> D-Fructose 6-phosphate (R00772, EC 5.3.1.8). Catalysed by mannose-6-phosphate isomerase: CDES_03775.
- D-Mannose 1-phosphate => GDP-mannose. GTP + D-Mannose 1-phosphate <=> Diphosphate + GDP-mannose (R00885, EC 2.7.7.13). Catalysed by mannose-1-phosphate guanylyltransferase: CDES_03745.
- D-Glucose 1-phosphate => UDP-glucose. UTP + D-Glucose 1-phosphate <=> Diphosphate + UDP-glucose (R00289, EC 2.7.7.9). Catalysed by UTP--glucose-1-phosphate uridylyltransferase: CDES_04420.
- UDP-glucose => UDP-glucuronate. UDP-glucose + H2O + 2 NAD+ <=> UDP-glucuronate + 2 NADH + 2 H+ (R00286, EC 1.1.1.22). Catalysed by UDPglucose 6-dehydrogenase: CDES_12790.
- 2-Oxo-3-hydroxy-4-phosphobutanoate <=> O-Phospho-4-hydroxy-L-threonine. O-Phospho-4-hydroxy-L-threonine + 2-Oxoglutarate <=> 2-Oxo-3-hydroxy-4-phosphobutanoate + L-Glutamate (R05085, EC 2.6.1.52). Catalysed by phosphoserine aminotransferase: serC (CDES_04170).
- Thiamin monophosphate => Thiamine. Thiamin monophosphate + H2O <=> Thiamine + Orthophosphate (R02135, EC 3.1.3.1). Catalysed by alkaline phosphatase: CDES_11175.
- Dethiobiotin => Biotin. Dethiobiotin + Sulfur donor + 2 S-Adenosyl-L-methionine + 2 e- + 2 H+ <=> Biotin + 2 L-Methionine + 2 5'-Deoxyadenosine (R01078, EC 2.8.1.6). Catalysed by biotin synthase: bioB (CDES_00355).
- D-Ribose 5-phosphate + D-Glyceraldehyde 3-phosphate + L-Glutamine => Pyridoxal phosphate. D-Ribose 5-phosphate + D-Glyceraldehyde 3-phosphate + L-Glutamine <=> Pyridoxal phosphate + L-Glutamate + 3 H2O + Orthophosphate (R10089, EC 4.3.3.6). Catalysed by pyridoxal 5'-phosphate synthase pdxS subunit: pdxS (CDES_03985); pyridoxal 5'-phosphate synthase pdxT subunit: pdxT (CDES_03990).
- Chorismate => 4-Amino-4-deoxychorismate. Chorismate + L-Glutamine <=> 4-Amino-4-deoxychorismate + L-Glutamate (R01716, EC 2.6.1.85). Catalysed by para-aminobenzoate synthetase: pabAB (CDES_04860).
- 4-Amino-4-deoxychorismate => 4-Aminobenzoate. 4-Amino-4-deoxychorismate <=> 4-Aminobenzoate + Pyruvate (R05553, EC 4.1.3.38). Catalysed by 4-amino-4-deoxychorismate lyase: CDES_11730.
- Phylloquinone => Phylloquinol. Phylloquinone + NADH + H+ <=> Phylloquinol + NAD+ (R03816, EC 1.6.5.2). Catalysed by NAD(P)H dehydrogenase (quinone): qorB (CDES_06655).
- Heme => Heme O. Heme + H2O + trans,trans-Farnesyl diphosphate <=> Heme O + Diphosphate (R07411, EC 2.5.1.141). Catalysed by heme o synthase: ctaB (CDES_07865).
- Heme O => Heme A. Heme O + H2O + 2 Acceptor <=> Heme A + 2 Reduced acceptor (R07412, EC 1.17.99.9). Catalysed by heme a synthase: CDES_07855.
- GTP => 7,8-Dihydroneopterin 3'-triphosphate. GTP + H2O <=> 7,8-Dihydroneopterin 3'-triphosphate + Formate (R00424, EC 3.5.4.16). Catalysed by GTP cyclohydrolase IA: folE.
- 4-Methyl-5-(2-phosphooxyethyl)thiazole + 4-Amino-5-hydroxymethyl-2-methylpyrimidine diphosphate => Thiamin monophosphate. 4-Amino-5-hydroxymethyl-2-methylpyrimidine diphosphate + 4-Methyl-5-(2-phosphooxyethyl)thiazole <=> Diphosphate + Thiamin monophosphate (R03223, EC 2.5.1.3). Catalysed by thiamine-phosphate pyrophosphorylase: thiE; hydroxymethylpyrimidine kinase / phosphomethylpyrimidine kinase / thiamine-phosphate diphosphorylase: thiED.
- Menaquinone => Menaquinol. Menaquinone + H+ + NADH <=> Menaquinol + NAD+ (R02964, EC 1.6.5.2). Catalysed by NAD(P)H dehydrogenase (quinone): qorB.
- NAD+ => NADP+. ATP + NAD+ <=> ADP + NADP+ (R00104, EC 2.7.1.23). Catalysed by NAD+ kinase: ppnK (CDES_06860).
- Dihydrofolate <=> Folate. Dihydrofolate + NAD+ <=> Folate + NADH + H+ (R02235, EC 1.5.1.3). Catalysed by dihydrofolate reductase: CDES_04250.
- Folate => Tetrahydrofolate. Tetrahydrofolate + 2 NAD+ <=> Folate + 2 NADH + 2 H+ (R00937, EC 1.5.1.3). Catalysed by dihydrofolate reductase: CDES_04250.
- Tetrahydrofolate <=> THF-L-glutamate. ATP + Tetrahydrofolate + L-Glutamate <=> ADP + Orthophosphate + THF-L-glutamate (R00942, EC 6.3.2.17). Catalysed by dihydrofolate synthase / folylpolyglutamate synthase: CDES_10805.
- Folate => Tetrahydrofolate. Tetrahydrofolate + 2 NADP+ <=> Folate + 2 NADPH + 2 H+ (R00940, EC 1.5.1.3). Catalysed by dihydrofolate reductase: CDES_04250.
- Dihydrofolate <=> Folate. Dihydrofolate + NADP+ <=> Folate + NADPH + H+ (R02236, EC 1.5.1.3). Catalysed by dihydrofolate reductase: CDES_04250.
- 4-Amino-5-hydroxymethyl-2-methylpyrimidine => 4-Amino-2-methyl-5-(phosphooxymethyl)pyrimidine. ATP + 4-Amino-5-hydroxymethyl-2-methylpyrimidine <=> ADP + 4-Amino-2-methyl-5-(phosphooxymethyl)pyrimidine (R03471, EC 2.7.1.49). Catalysed by hydroxymethylpyrimidine kinase / phosphomethylpyrimidine kinase / thiamine-phosphate diphosphorylase: thiED.
- 5-(2-Hydroxyethyl)-4-methylthiazole => 4-Methyl-5-(2-phosphooxyethyl)thiazole. ATP + 5-(2-Hydroxyethyl)-4-methylthiazole <=> ADP + 4-Methyl-5-(2-phosphooxyethyl)thiazole (R04448, EC 2.7.1.50). Catalysed by hydroxyethylthiazole kinase: thiM (CDES_07060).
- Enzyme N6-(dihydrolipoyl)lysine <=> Enzyme N6-(lipoyl)lysine. Enzyme N6-(dihydrolipoyl)lysine + NAD+ <=> Enzyme N6-(lipoyl)lysine + NADH + H+ (R07618, EC 1.8.1.4). Catalysed by dihydrolipoyl dehydrogenase: lpd (CDES_02040).
- Pyridoxal <=> Pyridoxal phosphate. ATP + Pyridoxal <=> ADP + Pyridoxal phosphate (R00174, EC 2.7.1.35). Catalysed by pyridoxine kinase: CDES_04515, CDES_13905, pdxK (CDES_13975).
- L-Methionine => S-Adenosyl-L-methionine. Orthophosphate + Diphosphate + S-Adenosyl-L-methionine <=> ATP + L-Methionine + H2O (R00177, EC 2.5.1.6). Catalysed by S-adenosylmethionine synthetase: metK (CDES_08005).
- Nicotinamide => Nicotinate. Nicotinamide + H2O <=> Nicotinate + Ammonia (R01268, EC 3.5.1.19). Catalysed by nicotinamidase/pyrazinamidase: CDES_11250.
- Nicotinate => Nicotinate D-ribonucleotide. Nicotinate D-ribonucleotide + Diphosphate + ADP + Orthophosphate <=> Nicotinate + 5-Phospho-alpha-D-ribose 1-diphosphate + ATP + H2O + H+ (R01724, EC 6.3.4.21). Catalysed by nicotinate phosphoribosyltransferase: pncB1 (CDES_11390).
- Pyridoxine <=> Pyridoxine phosphate. ATP + Pyridoxine <=> ADP + Pyridoxine phosphate (R01909, EC 2.7.1.35). Catalysed by pyridoxine kinase: CDES_04515, CDES_13905, pdxK.
- L-Cysteine => [Enzyme]-S-sulfanylcysteine. [Enzyme]-cysteine + L-Cysteine <=> [Enzyme]-S-sulfanylcysteine + L-Alanine (R07460, EC 2.8.1.7). Catalysed by cysteine desulfurase: iscS (CDES_05150), CDES_05985.
- Octanoic acid => [Lipoyl-carrier protein E2]-N6-octanoyl-L-lysine. ATP + Octanoic acid + Lipoyl-carrier protein E2 <=> [Lipoyl-carrier protein E2]-N6-octanoyl-L-lysine + AMP + Diphosphate (R12429, EC 6.3.1.20). Catalysed by lipoate---protein ligase: CDES_05185.
- 7,8-Dihydrobiopterin => Tetrahydrobiopterin. Tetrahydrobiopterin + NADP+ <=> 7,8-Dihydrobiopterin + NADPH + H+ (R11765, EC 1.5.1.3). Catalysed by dihydrofolate reductase: CDES_04250.
- THF-polyglutamate <=> THF-polyglutamate. ATP + THF-polyglutamate(n) + L-Glutamate <=> ADP + Orthophosphate + THF-polyglutamate(n+1) (R04241, EC 6.3.2.17). Catalysed by dihydrofolate synthase / folylpolyglutamate synthase: CDES_10805.

The pathway described above: Biosynthesis of cofactors - Corynebacterium deserti
KEGG pathway cdx01240
Class: Pathway map

Modules complete in this genome
- Tetrahydrofolate biosynthesis, GTP => THF (M00126)
- Adenine ribonucleotide biosynthesis, IMP => ADP,ATP (M00049)
- Pyrimidine ribonucleotide biosynthesis, UMP => UDP/UTP,CDP/CTP (M00052)
- Pantothenate biosynthesis, valine/L-aspartate => pantothenate (M00119)
- Coenzyme A biosynthesis, pantothenate => CoA (M00120)
- Lipoic acid biosynthesis, plants and bacteria, octanoyl-ACP => dihydrolipoyl-E2/H (M00881)
- Heme biosynthesis, bacteria, glutamyl-tRNA => coproporphyrin III => heme (M00926)
- Pyridoxal phosphate biosynthesis, R5P + glyceraldehyde-3P + glutamine => pyridoxal-P (M00916)
